Amino sugar and nucleotide sugar metabolism in Alistipes sp. CAG:268 (metagenomic species pangenome msp_0214)
Subsystem of Gut microbiome atlas model msp_0214, a genome-scale metabolic model of Alistipes sp. CAG:268 (metagenomic species pangenome msp_0214). It holds 14 reactions.
The model file names no subsystems; reactions are grouped by the subsystem or pathway that their identifiers have in BiGG, VMH, KEGG or MetaCyc, so a group may be only a fragment of its pathway.

1. Hexosaminidase, EC 3.2.1.52
   H2O + Chitobiose => 2 N-Acetyl-D-glucosamine  (cytosol)

2. N-Acyl-D-glucosamine 2-epimerase, EC 5.1.3.8
   N-Acetyl-D-glucosamine <=> N-Acetyl-D-mannosamine  (cytosol)

3. N-Acetylneuraminate pyruvate-lyase, EC 4.1.3.3
   Neu5Ac <=> Pyruvate + N-Acetyl-D-mannosamine  (cytosol)

4. CTP:N-acylneuraminate cytidylyltransferase, EC 2.7.7.43
   CTP + Neu5Ac => PPi + CMP-N-acetylneuraminate  (cytosol)

5. D-Glucosamine 1-phosphate 1,6-phosphomutase, EC 5.4.2.10, 5.4.2.2
   D-Glucosamine1-phosphate <=> D-Glucosamine phosphate  (cytosol)

6. D-Glucosamine-6-phosphate ketol-isomerase(deaminating), EC 3.5.99.6
   H2O + D-Glucosamine phosphate <=> NH3 + D-fructose-6-phosphate  (cytosol)

7. CTP:N-acylneuraminate cytidylyltransferase, EC 2.7.7.43
   CTP + NeuNGc => PPi + CMP-NeuNGc  (cytosol)

8. Acetyl-CoA:D-glucosamine-1-phosphate N-acetyltransferase, EC 2.3.1.157, 2.3.1.4
   Acetyl-CoA + D-Glucosamine1-phosphate => CoA + H+ + N-Acetyl-D-glucosamine1-phosphate  (cytosol)

9. UTP:N-acetyl-alpha-D-glucosamine-1-phosphate uridylyltransferase, EC 2.7.7.23
   UTP + N-Acetyl-D-glucosamine1-phosphate <=> PPi + UDP-N-acetylglucosamine  (cytosol)

10. Phosphoenolpyruvate:UDP-N-acetyl-D-glucosamine, EC 2.5.1.7
   UDP-N-acetylglucosamine + Phosphoenolpyruvate <=> Phosphate + H+ + UDP-N-acetylglucosamine enolpyruvate  (cytosol)

11. UDP-N-acetylmuramate:NADP+ oxidoreductase, EC 1.1.1.158
   NADH + H+ + UDP-N-acetylglucosamine enolpyruvate => NAD + UDP-MurNAc  (cytosol)

12. UDP-N-acetylmuramate:NADP+ oxidoreductase, EC 1.1.1.158
   NADPH + H+ + UDP-N-acetylglucosamine enolpyruvate => NADP + UDP-MurNAc  (cytosol)

13. rxn07476, EC 2.7.8.-
   Undecaprenylphosphate + UDP-L-Ara4FN <=> UDP + Undecaprenyl phosphate alpha-L-Ara4FN  (cytosol)

14. N-acetylmuramate 6-phosphate hydrolase, EC 4.2.1.126
   H2O + MurNAc 6-phosphate => D-Lactate + N-Acetyl-D-glucosamine 6-phosphate  (cytosol)